777.26 (emmamglass/PATHGENN): fatty acid beta-oxidation II (peroxisome)
Organism: Coxiella burnetii
3 reactions and 4 genes.
The model file names no subsystems; reactions are grouped by the subsystem or pathway that their identifiers have in BiGG, VMH, KEGG or MetaCyc, so a group may be only a fragment of its pathway.
Gene identifiers with a prefix, such as pvc:G3341_04235, appear to be sequence matches in KEGG and can belong to other species.

1. Acyl-Coa Oxidase, EC 1.3.3.6
   O2 + Myristoyl-CoA -> H2O2 + (2E)-Tetradecenoyl-CoA  (cytosol)
   Genes: pvc:G3341_04235 or alg:AQULUS_10980 or cbu:CBU_0573

2. Acyl-Coa Oxidase, EC 1.3.3.6
   O2 + Palmitoyl-CoA -> (2E)-Hexadecenoyl-CoA + H2O2  (cytosol)
   Genes: pvc:G3341_04235 or alg:AQULUS_10980 or cbu:CBU_0573

3. Acyl-Coa Oxidase, EC 1.3.3.6
   Hexanoyl-CoA + O2 -> (2E)-Hexenoyl-CoA + H2O2  (cytosol)
   Genes: pvc:G3341_04235 or alg:AQULUS_10980 or ctc:CTC_01387 or cbu:CBU_0573

Genes: pvc:G3341_04235, alg:AQULUS_10980, cbu:CBU_0573, ctc:CTC_01387